A KEGG organism pathway
Organism: Geobacillus sp. Y4.1MC1 (Prokaryotes > Bacteria > Bacilli > Geobacillus)
Derived from the reference map by orthology, which does not show that the pathway is active here.
Only part of this genome's gene assignments is listed here.

Reaction sequence 1
1. Acetyl-CoA <=> Acetyl phosphate. Acetyl-CoA + Orthophosphate <=> CoA + Acetyl phosphate (R00230, EC 2.3.1.8). Catalysed by phosphate acetyltransferase: GY4MC1_3757; putative phosphotransacetylase: GY4MC1_1868.
2. Acetyl phosphate <=> Acetate. ATP + Acetate <=> ADP + Acetyl phosphate (R00315, EC 2.7.2.1). Catalysed by acetate kinase: GY4MC1_0806.

Reaction sequence 2 (genes listed for only part of it)
1. Acetyl-CoA => Pyruvate. 2 Reduced ferredoxin + Acetyl-CoA + CO2 + 2 H+ <=> 2 Oxidized ferredoxin + Pyruvate + CoA (R01196, EC 1.2.7.11). Catalysed by 2-oxoglutarate/2-oxoacid ferredoxin oxidoreductase subunit alpha: GY4MC1_2600; 2-oxoglutarate/2-oxoacid ferredoxin oxidoreductase subunit beta: GY4MC1_2599.
2. Pyruvate => Phosphoenolpyruvate. Reaction R00199 or R00206.
3. Phosphoenolpyruvate => Oxaloacetate. Reaction R00345.
  Alternative to steps 2-3: Pyruvate => Oxaloacetate. ATP + Pyruvate + HCO3- <=> ADP + Orthophosphate + Oxaloacetate (R00344, EC 6.4.1.1). Catalysed by pyruvate carboxylase: GY4MC1_2817.
4. Oxaloacetate => (S)-Malate. (S)-Malate + NAD+ <=> Oxaloacetate + NADH + H+ (R00342, EC 1.1.1.37). Catalysed by malate dehydrogenase: GY4MC1_0835.
5. (S)-Malate <=> Fumarate. (S)-Malate <=> Fumarate + H2O (R01082, EC 4.2.1.2). Catalysed by fumarate hydratase, class I: GY4MC1_3354.
6. Fumarate <=> Succinate. Quinone + Succinate <=> Hydroquinone + Fumarate (R02164, EC 1.3.5.1). Catalysed by succinate dehydrogenase flavoprotein subunit: GY4MC1_0899; succinate dehydrogenase iron-sulfur subunit: GY4MC1_0900.
7. Succinate => Succinyl-CoA. ATP + Succinate + CoA <=> ADP + Orthophosphate + Succinyl-CoA (R00405, EC 6.2.1.5). Catalysed by succinyl-CoA synthetase alpha subunit: GY4MC1_2700; succinyl-CoA synthetase beta subunit: GY4MC1_2701.
8. Succinyl-CoA => 2-Oxoglutarate. 2 Reduced ferredoxin + Succinyl-CoA + CO2 + 2 H+ <=> 2 Oxidized ferredoxin + 2-Oxoglutarate + CoA (R01197, EC 1.2.7.11, 1.2.7.3). Catalysed by 2-oxoglutarate/2-oxoacid ferredoxin oxidoreductase subunit alpha: GY4MC1_2600; 2-oxoglutarate/2-oxoacid ferredoxin oxidoreductase subunit beta: GY4MC1_2599.
9. 2-Oxoglutarate => Isocitrate. Isocitrate + NADP+ <=> 2-Oxoglutarate + CO2 + NADPH + H+ (R00267, EC 1.1.1.42). Catalysed by isocitrate dehydrogenase: GY4MC1_0834.
10. Isocitrate => cis-Aconitate. Isocitrate <=> cis-Aconitate + H2O (R01900, EC 4.2.1.3). Catalysed by aconitate hydratase: GY4MC1_2508.
11. cis-Aconitate => Citrate. Citrate <=> cis-Aconitate + H2O (R01325, EC 4.2.1.3). Catalysed by aconitate hydratase: GY4MC1_2508.
12. Citrate => (3S)-Citryl-CoA. Reaction R01322.
13. (3S)-Citryl-CoA => Oxaloacetate + Acetyl-CoA. Reaction R00354.

Further reactions
  Acetyl-CoA => Malonyl-CoA. ATP + Acetyl-CoA + HCO3- <=> ADP + Orthophosphate + Malonyl-CoA (R00742, EC 6.4.1.2). Catalysed by acetyl-CoA carboxylase, biotin carboxylase subunit: GY4MC1_1170, GY4MC1_1700; acetyl-CoA carboxylase carboxyl transferase subunit alpha: GY4MC1_0827; acetyl-CoA carboxylase carboxyl transferase subunit beta: GY4MC1_0826; acetyl-CoA carboxylase biotin carboxyl carrier protein: GY4MC1_1169, GY4MC1_1701.
  (S)-Methylmalonyl-CoA => (R)-Methylmalonyl-CoA. (R)-Methylmalonyl-CoA <=> (S)-Methylmalonyl-CoA (R02765, EC 5.1.99.1). Catalysed by methylmalonyl-CoA/ethylmalonyl-CoA epimerase: GY4MC1_1219.
  (R)-Methylmalonyl-CoA <=> Succinyl-CoA (R00833, EC 5.4.99.2). Catalysed by methylmalonyl-CoA mutase: GY4MC1_1209, GY4MC1_1210.
  Acetoacetyl-CoA => Acetyl-CoA. 2 Acetyl-CoA <=> CoA + Acetoacetyl-CoA (R00238, EC 2.3.1.9). Catalysed by acetyl-CoA C-acetyltransferase: GY4MC1_2258, GY4MC1_3739.
  CO2 => CO. CO + H2O + 2 Oxidized ferredoxin <=> CO2 + 2 Reduced ferredoxin + 2 H+ (R07157, EC 1.2.7.4). Catalysed by anaerobic carbon-monoxide dehydrogenase catalytic subunit: GY4MC1_1807.
  Formate + Tetrahydrofolate => 10-Formyltetrahydrofolate. Tetrahydrofolate + Formate + ATP <=> ADP + Orthophosphate + 10-Formyltetrahydrofolate (R00943, EC 6.3.4.3). Catalysed by formate--tetrahydrofolate ligase: GY4MC1_2066.
  10-Formyltetrahydrofolate => 5,10-Methenyltetrahydrofolate. 5,10-Methenyltetrahydrofolate + H2O <=> 10-Formyltetrahydrofolate + H+ (R01655, EC 3.5.4.9). Catalysed by methylenetetrahydrofolate dehydrogenase (NADP+) / methenyltetrahydrofolate cyclohydrolase: GY4MC1_1173.
  5,10-Methenyltetrahydrofolate => 5,10-Methylenetetrahydrofolate. 5,10-Methylenetetrahydrofolate + NADP+ <=> 5,10-Methenyltetrahydrofolate + NADPH (R01220, EC 1.5.1.5). Catalysed by methylenetetrahydrofolate dehydrogenase (NADP+) / methenyltetrahydrofolate cyclohydrolase: GY4MC1_1173.
  Acetate => Acetyl-CoA. ATP + Acetate + CoA <=> AMP + Diphosphate + Acetyl-CoA (R00235, EC 6.2.1.1). Catalysed by acetyl-CoA synthetase: GY4MC1_0787, GY4MC1_0798, GY4MC1_0810, GY4MC1_2262.

Name of this pathway: Carbon fixation pathways in prokaryotes - Geobacillus sp. Y4.1MC1
KEGG pathway gmc00720
Class: Metabolism > Energy metabolism

Carbon fixation is an important pathway for autotrophs living in various environments. Plants and cyanobacteria fix CO2 as organic compounds using solar energy mainly by the reductive pentose phosphate cycle (also called Calvin cycle, Calvin-Benson cycle, or Calvin-Benson-Bassham cycle). There are, at least, five additional carbon fixation pathways known to exist in autotrophic bacteria and archaea, which differ in reducing compounds, energy source, and oxygen sensitivity of enzymes. (i) The reductive citric acid cycle (Arnon-Buchanan cycle) is found in microaerophiles and anaerobes, such as green sulfur bacteria. In one complete turn of this cycle, four molecules of CO2 are fixed by the enzymes that are sensitive to oxygen, resulting in the production of one molecule of oxaloacetate, which is itself an intermediate of the cycle. (ii) The reductive acetyl-CoA pathway (Wood-Ljungdahl pathway) is found in strictly anaerobic bacteria and archaea (Proteobacteria, Planctomycetes, Spirochaetes, and Euryarchaeota), some of which are methane-forming. A bifunctional enzyme, carbon monoxide dehydrogenase/acetyl-CoA synthase, catalyzes the reactions from CO2 to CO and from CO2 to a methyl group, and then to generate acetyl-CoA. (iii) The 3-hydroxypropionate bicycle is found in some green non-sulphur bacteria of the family Chloroflexaceae. In one complete turn of this bicycle, three molecules of bicarbonate are converted into one molecule of pyruvate. In addition, this bicycle provides the secondary benefit of useful intermediates for biosynthesis: acetyl-CoA, glyoxylate, and succinyl-CoA. (iv) The hydroxypropionate-hydroxybutyrate cycle is found in aerobic Crenarchaeota, Acidianus, Metallosphaera, and Sulfolobales. Some of the intermediates and the carboxylation reactions are the same as in the 3-hydroxypropionate bicycle. One complete turn of this cycle generates two molecules of acetyl-CoA, one of which is reutilized in the the cycle and the other is removed for cell material biosynthesis. (v) The dicarboxylate-hydroxybutyrate cycle was named after its intermediates: succinate (a kind of dicarboxylate) and hydroxybutyrate. This cycle has been found only in Ignicoccus hospitals, a strictly anaerobic hyperthermophilic archaea. Recent genome study suggests that this cycle may exist in Desulfurococcales (to which Ignicoccus belongs) and Thermoproteales (a taxon close to the origin of archaea). The first half of the cycle, from acetyl-CoA to succinate-CoA, corresponds to the reductive citric acid cycle and the latter half of the cycle, from succinate-CoA to two molecules of acetyl-CoA, corresponds to the hydroxypropionate-hydroxybutyrate cycle.

Modules complete in this genome
  Phosphate acetyltransferase-acetate kinase pathway, acetyl-CoA => acetate (M00579)
